Pentose phosphate pathway - Cutibacterium acnes HL096PA1
KEGG pathway pach00030
Organism: Cutibacterium acnes HL096PA1 (Prokaryotes > Bacteria > Actinomycetota > Cutibacterium)
Derived from the reference map by orthology, which does not show that the pathway is active here.
Class: Metabolism > Carbohydrate metabolism

## Pentose phosphate pathway (Pentose phosphate cycle) (module M00004, complete in this genome)
(1) beta-D-Glucose 6-phosphate => D-Glucono-1,5-lactone 6-phosphate. beta-D-Glucose 6-phosphate + NADP+ <=> D-Glucono-1,5-lactone 6-phosphate + NADPH + H+ (R02736, EC 1.1.1.363, 1.1.1.49). Catalysed by glucose-6-phosphate 1-dehydrogenase: PAGK_0619. Alternatively: beta-D-Glucose 6-phosphate + NAD+ <=> D-Glucono-1,5-lactone 6-phosphate + NADH + H+ (R10907, EC 1.1.1.363). Catalysed by glucose-6-phosphate 1-dehydrogenase: PAGK_0619.
(2) D-Glucono-1,5-lactone 6-phosphate => 6-Phospho-D-gluconate. D-Glucono-1,5-lactone 6-phosphate + H2O <=> 6-Phospho-D-gluconate (R02035, EC 3.1.1.31). Catalysed by 6-phosphogluconolactonase: PAGK_0617; 6-phosphogluconolactonase: PAGK_0655.
(3) 6-Phospho-D-gluconate => D-Ribulose 5-phosphate. 6-Phospho-D-gluconate + NADP+ <=> D-Ribulose 5-phosphate + CO2 + NADPH + H+ (R01528, EC 1.1.1.44). Catalysed by 6-phosphogluconate dehydrogenase: PAGK_0590. Alternatively: 6-Phospho-D-gluconate + NAD+ <=> D-Ribulose 5-phosphate + CO2 + NADH + H+ (R10221, EC 1.1.1.343). Catalysed by 6-phosphogluconate dehydrogenase: PAGK_0590.
(4) D-Ribulose 5-phosphate <=> D-Xylulose 5-phosphate (R01529, EC 5.1.3.1). Catalysed by ribulose-phosphate 3-epimerase: PAGK_0953.
(5) From the product of step 3: D-Ribulose 5-phosphate <=> D-Ribose 5-phosphate. D-Ribose 5-phosphate <=> D-Ribulose 5-phosphate (R01056, EC 5.3.1.6). Catalysed by ribose 5-phosphate isomerase B: PAGK_0595, PAGK_2232.
(6) D-Ribose 5-phosphate + D-Xylulose 5-phosphate <=> Sedoheptulose 7-phosphate + D-Glyceraldehyde 3-phosphate. Sedoheptulose 7-phosphate + D-Glyceraldehyde 3-phosphate <=> D-Ribose 5-phosphate + D-Xylulose 5-phosphate (R01641, EC 2.2.1.1). Catalysed by transketolase: PAGK_2226.
(7) Sedoheptulose 7-phosphate + D-Glyceraldehyde 3-phosphate <=> D-Erythrose 4-phosphate + D-Fructose 6-phosphate (R08575, EC 2.2.1.2). Catalysed by transaldolase: PAGK_0471.
(8) D-Erythrose 4-phosphate + D-Xylulose 5-phosphate <=> D-Fructose 6-phosphate + D-Glyceraldehyde 3-phosphate. D-Fructose 6-phosphate + D-Glyceraldehyde 3-phosphate <=> D-Erythrose 4-phosphate + D-Xylulose 5-phosphate (R01067, EC 2.2.1.1). Catalysed by transketolase: PAGK_2226.
(9) D-Fructose 6-phosphate <=> alpha-D-Glucose 6-phosphate. alpha-D-Glucose 6-phosphate <=> D-Fructose 6-phosphate (R13199, EC 5.3.1.9). Catalysed by glucose-6-phosphate isomerase: PAGK_2030.
(10) alpha-D-Glucose 6-phosphate <=> beta-D-Glucose 6-phosphate (R02739, EC 5.3.1.9). Catalysed by glucose-6-phosphate isomerase: PAGK_2030.

## Formaldehyde assimilation, ribulose monophosphate pathway (module M00345, partly present)
(1) D-Ribulose 5-phosphate + Formaldehyde <=> D-arabino-Hex-3-ulose 6-phosphate. Reaction R05338. No gene is listed for this step.
(2) D-arabino-Hex-3-ulose 6-phosphate <=> D-Fructose 6-phosphate. Reaction R05339. No gene is listed for this step.
(3) D-Fructose 6-phosphate => D-Fructose 1,6-bisphosphate. ATP + D-Fructose 6-phosphate <=> ADP + D-Fructose 1,6-bisphosphate (R00756, EC 2.7.1.11). Catalysed by 6-phosphofructokinase 1: PAGK_2171; 6-phosphofructokinase 2: PAGK_0148; ATP-dependent phosphofructokinase / diphosphate-dependent phosphofructokinase: PAGK_0090.
(4) D-Fructose 1,6-bisphosphate <=> D-Glyceraldehyde 3-phosphate. D-Fructose 1,6-bisphosphate <=> Glycerone phosphate + D-Glyceraldehyde 3-phosphate (R01068, EC 4.1.2.13). Catalysed by fructose-bisphosphate aldolase, class I: PAGK_1936; fructose-bisphosphate aldolase, class II: PAGK_1924.

## Further reactions
- 2-Dehydro-3-deoxy-6-phospho-D-gluconate <=> D-Glyceraldehyde 3-phosphate + Pyruvate (R05605, EC 4.1.2.14). Catalysed by 2-dehydro-3-deoxyphosphogluconate aldolase / (4S)-4-hydroxy-2-oxoglutarate aldolase: PAGK_0391, PAGK_2032.
- D-Ribose 5-phosphate <=> 5-Phospho-alpha-D-ribose 1-diphosphate. ATP + D-Ribose 5-phosphate <=> AMP + 5-Phospho-alpha-D-ribose 1-diphosphate (R01049, EC 2.7.6.1). Catalysed by ribose-phosphate pyrophosphokinase: PAGK_0550.
- 2-Dehydro-3-deoxy-D-gluconate => 2-Dehydro-3-deoxy-6-phospho-D-gluconate. ATP + 2-Dehydro-3-deoxy-D-gluconate <=> ADP + 2-Dehydro-3-deoxy-6-phospho-D-gluconate (R01541, EC 2.7.1.45). Catalysed by 2-dehydro-3-deoxygluconokinase: PAGK_0390, PAGK_1266.
- D-Fructose 6-phosphate <=> D-Fructose 1,6-bisphosphate. Diphosphate + D-Fructose 6-phosphate <=> Orthophosphate + D-Fructose 1,6-bisphosphate (R00764, EC 2.7.1.90). Catalysed by diphosphate-dependent phosphofructokinase: PAGK_1063; ATP-dependent phosphofructokinase / diphosphate-dependent phosphofructokinase: PAGK_0090.
- alpha-D-Glucose 6-phosphate <=> beta-D-Fructose 6-phosphate (R02740, EC 5.3.1.9). Catalysed by glucose-6-phosphate isomerase: PAGK_2030.
- D-Ribose <=> D-Ribose 5-phosphate. ATP + D-Ribose <=> ADP + D-Ribose 5-phosphate (R01051, EC 2.7.1.15). Catalysed by ribokinase: PAGK_0016.
- alpha-D-Ribose 1-phosphate <=> D-Ribose 5-phosphate (R01057, EC 5.4.2.2). Catalysed by phosphoglucomutase: PAGK_1048.
- 2-Deoxy-D-ribose 5-phosphate <=> D-Glyceraldehyde 3-phosphate. 2-Deoxy-D-ribose 5-phosphate <=> D-Glyceraldehyde 3-phosphate + Acetaldehyde (R01066, EC 4.1.2.4). Catalysed by deoxyribose-phosphate aldolase: PAGK_0938, PAGK_1957.
- Deoxyribose <=> 2-Deoxy-D-ribose 5-phosphate. 2-Deoxy-D-ribose 5-phosphate + ADP <=> Deoxyribose + ATP (R02750, EC 2.7.1.15, 2.7.1.229). Catalysed by ribokinase: PAGK_0016; deoxyribokinase: PAGK_0941.

## Modules complete in this genome
- Glucuronate degradation, glucuronate => pyruvate + glyceraldehyde-3P (M00061)
- Pentose phosphate pathway (Pentose phosphate cycle) (M00004)
- PRPP biosynthesis, ribose-5P => PRPP (M00005)
- Pentose phosphate pathway, oxidative phase, glucose-6P => ribulose-5P (M00006)
- Pentose phosphate pathway, non-oxidative phase, fructose-6P => ribose-5P (M00007)
